One subsystem of L_pla_gurobi (Anna-cell/mimeco), a genome-scale metabolic model of an organism or community that the file does not name: 10 reactions and 13 genes.
The model file names no subsystems; reactions are grouped by the subsystem or pathway that their identifiers have in BiGG, VMH, KEGG or MetaCyc, so a group may be only a fragment of its pathway.

- Cellobiose 6 phosphate C12H21O14P + H2O → D-Glucose 6-phosphate + D-Glucose + 2 H+ in the cytosol. 6PHBG_2, encoded by WP_013356042.1 or WP_013356043.1.
- H2O + Maltose 6'-phosphate ⇌ D-Glucose 6-phosphate + D-Glucose in the cytosol. Maltose 6  phosphate glucosidase (EC 3.2.1.122), no gene assigned.
- Cellobiose + H2O ⇌ 2 D-Glucose in the cytosol. Beta-glucosidase (EC 3.2.1.21, 3.2.1.74), encoded by WP_003641574.1.
- ATP + Cellobiose + H2O → ADP + D-Glucose 6-phosphate + D-Glucose + H+ in the cytosol. Beta-glucoside kinase, encoded by WP_003642003.1.
- H2O + Maltose → 2 D-Glucose in the cytosol. Alpha glucosidase (EC 3.2.1.20), encoded by WP_003642449.1 or WP_013356046.1 or WP_022638496.1.
- Maltose + Phosphate → Beta D Glucose 1 phosphate + D-Glucose in the cytosol. Maltose phosphorylase (EC 2.4.1.8), encoded by WP_003641652.1 or WP_003641776.1.
- Beta D Glucose 1 phosphate → D-Glucose 6-phosphate in the cytosol. PGMT_2, encoded by WP_003641651.1 or WP_013355089.1.
- Maltose + Phosphate → H2O + Maltose 6'-phosphate in the cytosol. MNXR86162, encoded by WP_003641660.1.
- Glycogen 4 units linear glucan → Branching glycogen 4 units in the cytosol. 1 4 alpha glucan branching enzyme  glyg4n   bglyg4n, encoded by WP_033607805.1.
- Branching glycogen 4 units → Glycogen 4 units linear glucan in the cytosol. Glycogen debranching enzyme  bglyg4n   glyg4n, no gene assigned.

Genes: WP_013356042.1, WP_013356043.1, WP_003641574.1, WP_003642003.1, WP_033607805.1, WP_003642449.1, WP_013356046.1, WP_022638496.1, WP_003641652.1, WP_003641776.1, WP_003641660.1, WP_003641651.1, WP_013355089.1

Subsystem: Starch and sucrose metabolism